A KEGG organism pathway
Organism: Acinetobacter tandoii (Prokaryotes > Bacteria > other Gammaproteobacteria > Acinetobacter) (part 1 of 2)
The steps and any description are KEGG's general ones. This genome's genes are matched to them by orthology.

## Reaction sequence 1
Step 1: L-Glutamate => L-Glutamyl-tRNA(Glu). tRNA(Glu) + L-Glutamate + ATP <=> L-Glutamyl-tRNA(Glu) + Diphosphate + AMP (R05578, EC 6.1.1.17). Catalysed by glutamyl-tRNA synthetase: FM020_00485.
Step 2: L-Glutamyl-tRNA(Glu) => (S)-4-Amino-5-oxopentanoate. L-Glutamyl-tRNA(Glu) + NADPH + H+ <=> (S)-4-Amino-5-oxopentanoate + tRNA(Glu) + NADP+ (R04109, EC 1.2.1.70). Catalysed by glutamyl-tRNA reductase: FM020_11770.
Step 3: (S)-4-Amino-5-oxopentanoate => 5-Aminolevulinate. 5-Aminolevulinate <=> (S)-4-Amino-5-oxopentanoate (R02272, EC 5.4.3.8). Catalysed by glutamate-1-semialdehyde 2,1-aminomutase: hemL (FM020_10675).
Step 4: 5-Aminolevulinate => Porphobilinogen. 2 5-Aminolevulinate <=> Porphobilinogen + 2 H2O (R00036, EC 4.2.1.24). Catalysed by porphobilinogen synthase: hemB (FM020_02675).
Step 5: Porphobilinogen => Hydroxymethylbilane. 4 Porphobilinogen + H2O <=> Hydroxymethylbilane + 4 Ammonia (R00084, EC 2.5.1.61). Catalysed by hydroxymethylbilane synthase: hemC (FM020_14760).
Step 6: Hydroxymethylbilane => Uroporphyrinogen III. Hydroxymethylbilane <=> Uroporphyrinogen III + H2O (R03165, EC 4.2.1.75). Catalysed by uroporphyrinogen-III synthase: FM020_14755.
Step 7: Uroporphyrinogen III => Coproporphyrinogen III. Uroporphyrinogen III <=> Coproporphyrinogen III + 4 CO2 (R03197, EC 4.1.1.37). Catalysed by uroporphyrinogen decarboxylase: FM020_04075.
Step 8: Coproporphyrinogen III => Protoporphyrinogen IX. Coproporphyrinogen III + Oxygen <=> Protoporphyrinogen IX + 2 CO2 + 2 H2O (R03220, EC 1.3.3.3). Catalysed by coproporphyrinogen III oxidase: hemF (FM020_00890). Alternatively: Coproporphyrinogen III + 2 S-Adenosyl-L-methionine <=> Protoporphyrinogen IX + 2 CO2 + 2 L-Methionine + 2 5'-Deoxyadenosine (R06895, EC 1.3.98.3). Catalysed by oxygen-independent coproporphyrinogen III oxidase: hemN (FM020_00895).
Step 9: Protoporphyrinogen IX => Protoporphyrin. Protoporphyrinogen IX + 3 Acceptor <=> Protoporphyrin + 3 Reduced acceptor (R12605, EC 1.3.99.-). Catalysed by protoporphyrinogen IX oxidase: hemJ (FM020_02480).
Step 10: Protoporphyrin => Heme. Protoporphyrin + Fe2+ <=> Heme + 2 H+ (R00310, EC 4.98.1.1). Catalysed by protoporphyrin/coproporphyrin ferrochelatase: FM020_14165.

## Reaction sequence 2
Step 1: Malonyl-[acyl-carrier protein] => Malonyl-[acp] methyl ester. S-Adenosyl-L-methionine + Malonyl-[acyl-carrier protein] <=> S-Adenosyl-L-homocysteine + Malonyl-[acp] methyl ester (R09543, EC 2.1.1.197). Catalysed by malonyl-CoA O-methyltransferase: bioC (FM020_12495).
Step 2: Malonyl-[acp] methyl ester => 3-Ketoglutaryl-[acp] methyl ester. Malonyl-[acp] methyl ester + Malonyl-[acyl-carrier protein] <=> 3-Ketoglutaryl-[acp] methyl ester + CO2 + Acyl-carrier protein (R10115, EC 2.3.1.41). Catalysed by 3-oxoacyl-[acyl-carrier-protein] synthase I: FM020_02485.
Step 3: 3-Ketoglutaryl-[acp] methyl ester => 3-Hydroxyglutaryl-[acp] methyl ester. 3-Ketoglutaryl-[acp] methyl ester + NADPH + H+ <=> 3-Hydroxyglutaryl-[acp] methyl ester + NADP+ (R10116, EC 1.1.1.100). Catalysed by 3-oxoacyl-[acyl-carrier protein] reductase: FM020_06565, FM020_07235, FM020_08390, fabG (FM020_12390).
Step 4: 3-Hydroxyglutaryl-[acp] methyl ester => Enoylglutaryl-[acp] methyl ester. 3-Hydroxyglutaryl-[acp] methyl ester <=> Enoylglutaryl-[acp] methyl ester + H2O (R10117, EC 4.2.1.59). Catalysed by 3-hydroxyacyl-[acyl-carrier-protein] dehydratase: fabZ (FM020_09085).
Step 5: Enoylglutaryl-[acp] methyl ester => Glutaryl-[acp] methyl ester. Enoylglutaryl-[acp] methyl ester + NADPH + H+ <=> Glutaryl-[acp] methyl ester + NADP+ (R10118, EC 1.3.1.10). Catalysed by enoyl-[acyl-carrier protein] reductase I: FM020_01565.
Step 6: Glutaryl-[acp] methyl ester => 3-Ketopimeloyl-[acp] methyl ester. Glutaryl-[acp] methyl ester + Malonyl-[acyl-carrier protein] <=> 3-Ketopimeloyl-[acp] methyl ester + CO2 + Acyl-carrier protein (R10119, EC 2.3.1.41). Catalysed by 3-oxoacyl-[acyl-carrier-protein] synthase I: FM020_02485.
Step 7: 3-Ketopimeloyl-[acp] methyl ester => 3-Hydroxypimeloyl-[acp] methyl ester. 3-Ketopimeloyl-[acp] methyl ester + NADPH + H+ <=> 3-Hydroxypimeloyl-[acp] methyl ester + NADP+ (R10120, EC 1.1.1.100). Catalysed by 3-oxoacyl-[acyl-carrier protein] reductase: FM020_06565, FM020_07235, FM020_08390, fabG.
Step 8: 3-Hydroxypimeloyl-[acp] methyl ester => Enoylpimeloyl-[acp] methyl ester. 3-Hydroxypimeloyl-[acp] methyl ester <=> Enoylpimeloyl-[acp] methyl ester + H2O (R10121, EC 4.2.1.59). Catalysed by 3-hydroxyacyl-[acyl-carrier-protein] dehydratase: fabZ.
Step 9: Enoylpimeloyl-[acp] methyl ester => Pimeloyl-[acyl-carrier protein] methyl ester. Enoylpimeloyl-[acp] methyl ester + NADPH + H+ <=> Pimeloyl-[acyl-carrier protein] methyl ester + NADP+ (R10122, EC 1.3.1.10). Catalysed by enoyl-[acyl-carrier protein] reductase I: FM020_01565.
Step 10: Pimeloyl-[acyl-carrier protein] methyl ester => Pimeloyl-[acyl-carrier protein]. Pimeloyl-[acyl-carrier protein] methyl ester + H2O <=> Pimeloyl-[acyl-carrier protein] + Methanol (R09725, EC 3.1.1.85). Catalysed by pimeloyl-[acyl-carrier protein] methyl ester esterase: FM020_12510.

## Reaction sequence 3
Step 1: L-Glutamyl-tRNA(Glu) => (S)-4-Amino-5-oxopentanoate. Reaction R04109 (FM020_11770), as in step 2 of reaction sequence 1.
Step 2: (S)-4-Amino-5-oxopentanoate => 5-Aminolevulinate. Reaction R02272 (hemL), as in step 3 of reaction sequence 1.
Step 3: 5-Aminolevulinate => Porphobilinogen. Reaction R00036 (hemB), as in step 4 of reaction sequence 1.
Step 4: Porphobilinogen => Hydroxymethylbilane. Reaction R00084 (hemC), as in step 5 of reaction sequence 1.
Step 5: Hydroxymethylbilane => Uroporphyrinogen III. Reaction R03165 (FM020_14755), as in step 6 of reaction sequence 1.
Step 6: Uroporphyrinogen III => Precorrin 2. 2 S-Adenosyl-L-methionine + Uroporphyrinogen III <=> 2 S-Adenosyl-L-homocysteine + Precorrin 2 (R03194, EC 2.1.1.107). Catalysed by uroporphyrin-III C-methyltransferase / precorrin-2 dehydrogenase / sirohydrochlorin ferrochelatase: cobA (FM020_11935).
Step 7: Precorrin 2 => Sirohydrochlorin. Precorrin 2 + NAD+ <=> Sirohydrochlorin + NADH + H+ (R03947, EC 1.3.1.76). Catalysed by uroporphyrin-III C-methyltransferase / precorrin-2 dehydrogenase / sirohydrochlorin ferrochelatase: cobA.
Step 8: Sirohydrochlorin => Siroheme. Siroheme + 2 H+ <=> Fe2+ + Sirohydrochlorin (R02864, EC 4.99.1.4). Catalysed by uroporphyrin-III C-methyltransferase / precorrin-2 dehydrogenase / sirohydrochlorin ferrochelatase: cobA.

## Reaction sequence 4 (genes listed for only part of it)
Step 1: GTP => Formamidopyrimidine nucleoside triphosphate. GTP + H2O <=> Formamidopyrimidine nucleoside triphosphate (R00428, EC 3.5.4.16). Catalysed by GTP cyclohydrolase IA: folE (FM020_04200).
Step 2: Formamidopyrimidine nucleoside triphosphate => 2,5-Diaminopyrimidine nucleoside triphosphate. Formamidopyrimidine nucleoside triphosphate + H2O <=> 2,5-Diaminopyrimidine nucleoside triphosphate + Formate (R05046, EC 3.5.4.16). Catalysed by GTP cyclohydrolase IA: folE.
Step 3: 2,5-Diaminopyrimidine nucleoside triphosphate <=> 2,5-Diamino-6-(5'-triphosphoryl-3',4'-trihydroxy-2'-oxopentyl)-amino-4-oxopyrimidine (R05048, EC 3.5.4.16). Catalysed by GTP cyclohydrolase IA: folE.
Step 4: 2,5-Diamino-6-(5'-triphosphoryl-3',4'-trihydroxy-2'-oxopentyl)-amino-4-oxopyrimidine => 7,8-Dihydroneopterin 3'-triphosphate. 7,8-Dihydroneopterin 3'-triphosphate + H2O <=> 2,5-Diamino-6-(5'-triphosphoryl-3',4'-trihydroxy-2'-oxopentyl)-amino-4-oxopyrimidine (R04639, EC 3.5.4.16). Catalysed by GTP cyclohydrolase IA: folE.
Step 5: 7,8-Dihydroneopterin 3'-triphosphate => Dihydroneopterin phosphate. Reaction R04638. No gene is listed for this step.
Step 6: Dihydroneopterin phosphate => 7,8-Dihydroneopterin. Reaction R04621. No gene is listed for this step.
- Alternative to steps 5-6: 7,8-Dihydroneopterin 3'-triphosphate => 7,8-Dihydroneopterin. 7,8-Dihydroneopterin 3'-triphosphate + 3 H2O <=> 7,8-Dihydroneopterin + 3 Orthophosphate (R04620, EC 3.1.3.1). Catalysed by alkaline phosphatase D: FM020_03310.
Step 7: 7,8-Dihydroneopterin => 6-(Hydroxymethyl)-7,8-dihydropterin. 7,8-Dihydroneopterin <=> Glycolaldehyde + 6-(Hydroxymethyl)-7,8-dihydropterin (R03504, EC 4.1.2.25). Catalysed by 7,8-dihydroneopterin aldolase/epimerase/oxygenase: folB (FM020_07070).
Step 8: 6-(Hydroxymethyl)-7,8-dihydropterin => 6-Hydroxymethyl-7,8-dihydropterin diphosphate. ATP + 6-(Hydroxymethyl)-7,8-dihydropterin <=> AMP + 6-Hydroxymethyl-7,8-dihydropterin diphosphate (R03503, EC 2.7.6.3). Catalysed by 2-amino-4-hydroxy-6-hydroxymethyldihydropteridine diphosphokinase: folK (FM020_02060), FM020_07075.
Step 9: From the product of step 7: 6-(Hydroxymethyl)-7,8-dihydropterin => Dihydropteroate. 6-(Hydroxymethyl)-7,8-dihydropterin + 4-Aminobenzoate <=> Dihydropteroate + H2O (R03066, EC 2.5.1.15). Catalysed by dihydropteroate synthase: folP (FM020_03285).
Step 10: From the product of step 8: 6-Hydroxymethyl-7,8-dihydropterin diphosphate => Dihydropteroate. 6-Hydroxymethyl-7,8-dihydropterin diphosphate + 4-Aminobenzoate <=> Diphosphate + Dihydropteroate (R03067, EC 2.5.1.15). Catalysed by dihydropteroate synthase: folP.
Step 11: Dihydropteroate => Dihydrofolate. ATP + Dihydropteroate + L-Glutamate <=> ADP + Orthophosphate + Dihydrofolate (R02237, EC 6.3.2.12, 6.3.2.17). Catalysed by dihydrofolate synthase / folylpolyglutamate synthase: folC (FM020_13180).
Step 12: Dihydrofolate <=> Tetrahydrofolate. Tetrahydrofolate + NAD+ <=> Dihydrofolate + NADH + H+ (R00936, EC 1.5.1.3). Catalysed by dihydrofolate reductase: FM020_13610. Alternatively: Tetrahydrofolate + NADP+ <=> Dihydrofolate + NADPH + H+ (R00939, EC 1.5.1.3). Catalysed by dihydrofolate reductase: FM020_13610.

## Reaction sequence 5
Step 1: UMP <=> UDP. ATP + UMP <=> ADP + UDP (R00158, EC 2.7.4.22). Catalysed by uridylate kinase: pyrH (FM020_09130).
Step 2: UDP <=> UTP. ATP + UDP <=> ADP + UTP (R00156, EC 2.7.4.6). Catalysed by nucleoside-diphosphate kinase: FM020_01645.
Step 3: UTP => CTP. ATP + UTP + Ammonia <=> ADP + Orthophosphate + CTP (R00571, EC 6.3.4.2). Catalysed by CTP synthase: FM020_08890. Alternatively: ATP + UTP + L-Glutamine + H2O <=> ADP + Orthophosphate + CTP + L-Glutamate (R00573, EC 6.3.4.2). Catalysed by CTP synthase: FM020_08890.
Step 4: CTP <=> CDP. ATP + CDP <=> ADP + CTP (R00570, EC 2.7.4.6). Catalysed by nucleoside-diphosphate kinase: FM020_01645.

## Reaction sequence 6
Step 1: L-Valine <=> 3-Methyl-2-oxobutanoic acid. L-Valine + 2-Oxoglutarate <=> 3-Methyl-2-oxobutanoic acid + L-Glutamate (R01214, EC 2.6.1.42). Catalysed by branched-chain amino acid aminotransferase: FM020_13400.
Step 2: 3-Methyl-2-oxobutanoic acid => 2-Dehydropantoate. 5,10-Methylenetetrahydrofolate + 3-Methyl-2-oxobutanoic acid + H2O <=> Tetrahydrofolate + 2-Dehydropantoate (R01226, EC 2.1.2.11). Catalysed by 3-methyl-2-oxobutanoate hydroxymethyltransferase: panB (FM020_02065).
Step 3: 2-Dehydropantoate => (R)-Pantoate. (R)-Pantoate + NADP+ <=> 2-Dehydropantoate + NADPH + H+ (R02472, EC 1.1.1.169). Catalysed by 2-dehydropantoate 2-reductase: FM020_06625.
Step 4: New starting compound: L-Aspartate => beta-Alanine. L-Aspartate <=> beta-Alanine + CO2 (R00489, EC 4.1.1.11). Catalysed by aspartate 1-decarboxylase: FM020_11825.
Step 5: (R)-Pantoate + beta-Alanine => Pantothenate. ATP + (R)-Pantoate + beta-Alanine <=> AMP + Diphosphate + Pantothenate (R02473, EC 6.3.2.1). Catalysed by pantoate--beta-alanine ligase: FM020_02070.

## Reaction sequence 7
Step 1: Pantothenate => D-4'-Phosphopantothenate. ATP + Pantothenate <=> ADP + D-4'-Phosphopantothenate (R03018, EC 2.7.1.33). Catalysed by type III pantothenate kinase: FM020_12560.
Step 2: D-4'-Phosphopantothenate => (R)-4'-Phosphopantothenoyl-L-cysteine. CTP + D-4'-Phosphopantothenate + L-Cysteine <=> CMP + Diphosphate + (R)-4'-Phosphopantothenoyl-L-cysteine (R04231, EC 6.3.2.5). Catalysed by phosphopantothenoylcysteine decarboxylase / phosphopantothenate---cysteine ligase: coaBC (FM020_01515).
Step 3: (R)-4'-Phosphopantothenoyl-L-cysteine => Pantetheine 4'-phosphate. (R)-4'-Phosphopantothenoyl-L-cysteine <=> Pantetheine 4'-phosphate + CO2 (R03269, EC 4.1.1.36). Catalysed by phosphopantothenoylcysteine decarboxylase / phosphopantothenate---cysteine ligase: coaBC.
Step 4: Pantetheine 4'-phosphate => Dephospho-CoA. ATP + Pantetheine 4'-phosphate <=> Diphosphate + Dephospho-CoA (R03035, EC 2.7.7.3). Catalysed by pantetheine-phosphate adenylyltransferase: coaD (FM020_11735).
Step 5: Dephospho-CoA => CoA. ATP + Dephospho-CoA <=> ADP + CoA (R00130, EC 2.7.1.24). Catalysed by dephospho-CoA kinase: FM020_14435.

## Reaction sequence 8
Step 1: Pimeloyl-[acyl-carrier protein] => 8-Amino-7-oxononanoate. Pimeloyl-[acyl-carrier protein] + L-Alanine <=> 8-Amino-7-oxononanoate + Acyl-carrier protein + CO2 (R10124, EC 2.3.1.47). Catalysed by 8-amino-7-oxononanoate synthase: FM020_12500.
Step 2: New starting compound: Pimeloyl-CoA => 8-Amino-7-oxononanoate. Pimeloyl-CoA + L-Alanine <=> 8-Amino-7-oxononanoate + CoA + CO2 (R03210, EC 2.3.1.47). Catalysed by 8-amino-7-oxononanoate synthase: FM020_12500.
Step 3: 8-Amino-7-oxononanoate => 7,8-Diaminononanoate. S-Adenosyl-L-methionine + 8-Amino-7-oxononanoate <=> S-Adenosyl-4-methylthio-2-oxobutanoate + 7,8-Diaminononanoate (R03231, EC 2.6.1.62). Catalysed by adenosylmethionine---8-amino-7-oxononanoate aminotransferase: bioA (FM020_12505).
Step 4: 7,8-Diaminononanoate => Dethiobiotin. ATP + 7,8-Diaminononanoate + CO2 <=> ADP + Orthophosphate + Dethiobiotin (R03182, EC 6.3.3.3). Catalysed by dethiobiotin synthetase: bioD (FM020_12490).
Step 5: Dethiobiotin => Biotin. Dethiobiotin + Sulfur donor + 2 S-Adenosyl-L-methionine + 2 e- + 2 H+ <=> Biotin + 2 L-Methionine + 2 5'-Deoxyadenosine (R01078, EC 2.8.1.6). Catalysed by biotin synthase: bioB (FM020_05620), bioB (FM020_08020).

## Reaction sequence 9
Step 1: IMP => N6-(1,2-Dicarboxyethyl)-AMP. GTP + IMP + L-Aspartate <=> GDP + Orthophosphate + N6-(1,2-Dicarboxyethyl)-AMP (R01135, EC 6.3.4.4). Catalysed by adenylosuccinate synthase: FM020_05545.
Step 2: N6-(1,2-Dicarboxyethyl)-AMP => AMP. N6-(1,2-Dicarboxyethyl)-AMP <=> Fumarate + AMP (R01083, EC 4.3.2.2). Catalysed by adenylosuccinate lyase: purB (FM020_04875).
Step 3: AMP => ADP. ATP + AMP <=> 2 ADP (R00127, EC 2.7.4.3). Catalysed by adenylate kinase: FM020_11490.
Step 4: ADP => ATP. ATP + NDP <=> ADP + Nucleoside triphosphate (R00331, EC 2.7.4.6). Catalysed by nucleoside-diphosphate kinase: FM020_01645.

## Reaction sequence 10
Step 1: Octanoyl-[acp] => [Lipoyl-carrier protein E2]-N6-octanoyl-L-lysine. Octanoyl-[acp] + Lipoyl-carrier protein E2 <=> [Lipoyl-carrier protein E2]-N6-octanoyl-L-lysine + Acyl-carrier protein (R12427, EC 2.3.1.181). Catalysed by lipoyl(octanoyl) transferase: lipB (FM020_11900).
Step 2: [Lipoyl-carrier protein E2]-N6-octanoyl-L-lysine => Enzyme N6-(dihydrolipoyl)lysine. [Lipoyl-carrier protein E2]-N6-octanoyl-L-lysine + [Fe-S] cluster scaffold protein carrying a [4Fe-4S]2+ cluster + 2 S-Adenosyl-L-methionine + 2 Reduced [2Fe-2S] ferredoxin + 8 H+ <=> Enzyme N6-(dihydrolipoyl)lysine + [Fe-S] cluster scaffold protein + 2 Hydrogen sulfide + 4 Fe2+ + 2 L-Methionine + 2 5'-Deoxyadenosine + 2 Oxidized [2Fe-2S] ferredoxin (R12423, EC 2.8.1.8). Catalysed by lipoyl synthase: lipA (FM020_05835), lipA (FM020_10900).
Step 3: From the substrate of step 1: Octanoyl-[acp] => [Glycine cleavage system H]-N6-octanoyl-L-lysine. Octanoyl-[acp] + Glycine cleavage system H <=> [Glycine cleavage system H]-N6-octanoyl-L-lysine + Acyl-carrier protein (R12428, EC 2.3.1.181). Catalysed by lipoyl(octanoyl) transferase: lipB.
Step 4: [Glycine cleavage system H]-N6-octanoyl-L-lysine => Dihydrolipoylprotein. [Glycine cleavage system H]-N6-octanoyl-L-lysine + [Fe-S] cluster scaffold protein carrying a [4Fe-4S]2+ cluster + 2 S-Adenosyl-L-methionine + 2 Reduced [2Fe-2S] ferredoxin + 8 H+ <=> Dihydrolipoylprotein + [Fe-S] cluster scaffold protein + 2 Hydrogen sulfide + 4 Fe2+ + 2 L-Methionine + 2 5'-Deoxyadenosine + 2 Oxidized [2Fe-2S] ferredoxin (R12424, EC 2.8.1.8). Catalysed by lipoyl synthase: lipA.

## Reaction sequence 11
Step 1: L-Glutamate => gamma-L-Glutamyl-L-cysteine. ATP + L-Glutamate + L-Cysteine <=> ADP + Orthophosphate + gamma-L-Glutamyl-L-cysteine (R00894, EC 6.3.2.2). Catalysed by glutamate---cysteine ligase: FM020_16410.
Step 2: gamma-L-Glutamyl-L-cysteine => Glutathione. ATP + gamma-L-Glutamyl-L-cysteine + Glycine <=> ADP + Orthophosphate + Glutathione (R00497, EC 6.3.2.3). Catalysed by glutathione synthase: gshB (FM020_16555).

## Reaction sequence 12 (genes listed for only part of it)
Step 1: GTP => 2,5-Diamino-6-(5-phospho-D-ribosylamino)pyrimidin-4(3H)-one. GTP + 4 H2O <=> Formate + 2,5-Diamino-6-(5-phospho-D-ribosylamino)pyrimidin-4(3H)-one + 2 Orthophosphate (R00425, EC 3.5.4.25). Catalysed by GTP cyclohydrolase II: ribA (FM020_00900); 3,4-dihydroxy 2-butanone 4-phosphate synthase / GTP cyclohydrolase II: ribB (FM020_15430).
Step 2: 2,5-Diamino-6-(5-phospho-D-ribosylamino)pyrimidin-4(3H)-one => 5-Amino-6-(5'-phosphoribosylamino)uracil. 2,5-Diamino-6-(5-phospho-D-ribosylamino)pyrimidin-4(3H)-one + H2O <=> 5-Amino-6-(5'-phosphoribosylamino)uracil + Ammonia (R03459, EC 3.5.4.26). Catalysed by diaminohydroxyphosphoribosylaminopyrimidine deaminase / 5-amino-6-(5-phosphoribosylamino)uracil reductase: ribD (FM020_14945).
Step 3: 5-Amino-6-(5'-phosphoribosylamino)uracil => 5-Amino-6-(5'-phospho-D-ribitylamino)uracil. 5-Amino-6-(5'-phospho-D-ribitylamino)uracil + NADP+ <=> 5-Amino-6-(5'-phosphoribosylamino)uracil + NADPH + H+ (R03458, EC 1.1.1.193). Catalysed by diaminohydroxyphosphoribosylaminopyrimidine deaminase / 5-amino-6-(5-phosphoribosylamino)uracil reductase: ribD.
Step 4: 5-Amino-6-(5'-phospho-D-ribitylamino)uracil => 5-Amino-6-(1-D-ribitylamino)uracil. Reaction R07280. No gene is listed for this step.
Step 5: New starting compound: D-Ribulose 5-phosphate => L-3,4-Dihydroxybutan-2-one 4-phosphate. D-Ribulose 5-phosphate <=> L-3,4-Dihydroxybutan-2-one 4-phosphate + Formate (R07281, EC 4.1.99.12). Catalysed by 3,4-dihydroxy 2-butanone 4-phosphate synthase: ribB (FM020_11830); 3,4-dihydroxy 2-butanone 4-phosphate synthase / GTP cyclohydrolase II: ribB.
Step 6: 5-Amino-6-(1-D-ribitylamino)uracil + L-3,4-Dihydroxybutan-2-one 4-phosphate => 6,7-Dimethyl-8-(D-ribityl)lumazine. 5-Amino-6-(1-D-ribitylamino)uracil + L-3,4-Dihydroxybutan-2-one 4-phosphate <=> 6,7-Dimethyl-8-(D-ribityl)lumazine + 2 H2O + Orthophosphate (R04457, EC 2.5.1.78). Catalysed by 6,7-dimethyl-8-ribityllumazine synthase: ribE (FM020_15435).
Step 7: 6,7-Dimethyl-8-(D-ribityl)lumazine => Riboflavin. 2 6,7-Dimethyl-8-(D-ribityl)lumazine <=> Riboflavin + 5-Amino-6-(1-D-ribitylamino)uracil (R00066, EC 2.5.1.9). Catalysed by riboflavin synthase: FM020_14935.
Step 8: Riboflavin => FMN. ATP + Riboflavin <=> ADP + FMN (R00549, EC 2.7.1.26). Catalysed by riboflavin kinase / FMN adenylyltransferase: ribF (FM020_15760).
Step 9: FMN => FAD. ATP + FMN <=> Diphosphate + FAD (R00161, EC 2.7.7.2). Catalysed by riboflavin kinase / FMN adenylyltransferase: ribF.

## Reaction sequence 13 (genes listed for only part of it)
Step 1: Chorismate <=> 4-Hydroxybenzoate. 4-Hydroxybenzoate + Pyruvate <=> Chorismate (R01302, EC 4.1.3.40). Catalysed by chorismate lyase: FM020_11275.
Step 2: 4-Hydroxybenzoate + all-trans-Polyprenyl diphosphate => 4-Hydroxy-3-polyprenylbenzoate. all-trans-Polyprenyl diphosphate + 4-Hydroxybenzoate <=> 4-Hydroxy-3-polyprenylbenzoate + Diphosphate (R05000, EC 2.5.1.39). Catalysed by 4-hydroxybenzoate polyprenyltransferase: FM020_11270.
Step 3: 4-Hydroxy-3-polyprenylbenzoate => 2-Polyprenylphenol. Reaction R04985. No gene is listed for this step.
Step 4: 2-Polyprenylphenol => 2-Polyprenyl-6-hydroxyphenol. 2-Polyprenylphenol + NADPH + H+ + Oxygen <=> 2-Polyprenyl-6-hydroxyphenol + NADP+ + H2O (R08768, EC 1.14.13.240). Catalysed by 2-polyprenylphenol 6-hydroxylase: FM020_03735.

Name of this pathway: Biosynthesis of cofactors - Acinetobacter tandoii
KEGG pathway atn01240
Class: Pathway map
